Reactions with no subsystem in Pseudomonas aeruginosa PAO1 (part 4 of 4)
Subsystem of Pseudomonas aeruginosa PAO1 SEED model (binfalse/BiVeS-SBML), a genome-scale metabolic model of Pseudomonas aeruginosa PAO1. It holds 672 reactions and 463 genes.

499. FACOAL150(ISO) (rxn05249), EC 6.2.1.3
   ATP + CoA + H+ + fa3 → PPi + AMP + fa3coa  (cytosol)
   Genes: (peg.1618) or (peg.2557) or (peg.3299 and peg.3300) or (peg.3859)

500. trans,trans-Farnesyl-diphosphate:isopentenyl-diphosphate (rxn01486), EC 2.5.1.29
   Isopentenyldiphosphate + Farnesyldiphosphate → PPi + Geranylgeranyl diphosphate  (cytosol)
   Genes: (peg.4042) or (peg.4569)

501. GGTT (rxn05287), EC 2.5.1.81
   Isopentenyldiphosphate + Geranylgeranyl diphosphate → PPi + pendp  (cytosol)
   Genes: (peg.4042) or (peg.4569)

502. PPTT (rxn03892), EC 2.5.1.33
   Isopentenyldiphosphate + pendp → PPi + all-trans-Hexaprenyl diphosphate  (cytosol)
   Genes: (peg.4042) or (peg.4569)

503. trans-hexaprenyltranstransferase (rxn03891), EC 2.5.1.30
   Isopentenyldiphosphate + all-trans-Hexaprenyl diphosphate → PPi + all-trans-Heptaprenyl diphosphate  (cytosol)
   Genes: (peg.4042) or (peg.4569)

504. rxn12008, EC 2.5.1.-
   Isopentenyldiphosphate + all-trans-Heptaprenyl diphosphate → PPi + Farnesylfarnesylgeraniol  (cytosol)
   Genes: (peg.4042) or (peg.4569)

505. adenylate kinase (Inorganic triphosphate) (rxn10052), EC 2.7.4.3
   AMP + H+ + Triphosphate ⇌ ADP + PPi  (cytosol)
   Genes: peg.3686

506. Potassium uptake (rxn05206), EC 1.A.1.-.-
   K+ [extracellular space] ⇌ K+ [cytosol]
   Genes: (peg.1409) or (peg.5019) or (peg.5118)

507. ethanesulfonate transport via ABC system (rxn05552)
   H2O [cytosol] + ATP [cytosol] + ethanesulfonate [extracellular space] → ADP [cytosol] + Phosphate [cytosol] + H+ [cytosol] + ethanesulfonate [cytosol]
   Genes: (peg.2599) or (peg.3442 and peg.3443 and peg.3445 and peg.3447 and peg.3448 and peg.3449)

508. Carbonic acid hydro-lyase (rxn00102), EC 4.2.1.1
   H+ + H2CO3 ⇌ H2O + CO2  (cytosol)
   Genes: (peg.102) or (peg.2053) or (peg.4675)

509. 5'-nucleotidase (dUMP) (rxn01521), EC 3.1.3.5
   H2O + dUMP → Phosphate + H+ + Deoxyuridine  (cytosol)
   Genes: peg.3625

510. Dipeptide transport via ABC system (ala-glu) (rxn05541), EC 3.A.1.5.-
   H2O [cytosol] + ATP [cytosol] + ala-L-glu-L [extracellular space] → ADP [cytosol] + Phosphate [cytosol] + H+ [cytosol] + ala-L-glu-L [cytosol]
   Genes: (peg.1810) or (peg.4496 and peg.4497) or (peg.4500 and peg.4502 and peg.4503 and peg.4504 and peg.4505 and peg.4506) or (peg.5314)

511. Dipeptide transport via ABC system (gly-gln) (rxn05547), EC 3.6.3.23, 3.A.1.5.-
   H2O [cytosol] + ATP [cytosol] + Gly-Gln [extracellular space] → ADP [cytosol] + Phosphate [cytosol] + H+ [cytosol] + Gly-Gln [cytosol]
   Genes: (peg.1810) or (peg.4496 and peg.4497) or (peg.4500 and peg.4502 and peg.4503 and peg.4504 and peg.4505 and peg.4506) or (peg.5314)

512. L-Methionine ABC transport (rxn05219), EC 3.6.3.22
   H2O [cytosol] + ATP [cytosol] + 2-Amino-4-(methylthio)butyric acid [extracellular space] → ADP [cytosol] + Phosphate [cytosol] + 2-Amino-4-(methylthio)butyric acid [cytosol] + H+ [cytosol]
   Genes: (peg.3930 and peg.2351 and peg.2349) or (peg.5500 and peg.5501 and peg.5502 and peg.2351 and peg.2349)

513. Branched chain amino acid:H+ symporter (Isoleucine) (rxn05244)
   H+ [extracellular space] + L-Isoleucine [extracellular space] ⇌ H+ [cytosol] + L-Isoleucine [cytosol]
   Genes: (peg.1591) or (peg.1971)

514. Nitrate-ABC transport (rxn05171), EC 3.6.3.26, 7.3.2.e
   H2O [cytosol] + ATP [cytosol] + Nitrate [extracellular space] → ADP [cytosol] + Phosphate [cytosol] + H+ [cytosol] + Nitrate [cytosol]
   Genes: peg.3513

515. Dipeptide transport via ABC system (gly-asn) (rxn05546), EC 3.A.1.5.-
   H2O [cytosol] + ATP [cytosol] + gly-asn-L [extracellular space] → ADP [cytosol] + Phosphate [cytosol] + H+ [cytosol] + gly-asn-L [cytosol]
   Genes: (peg.1810) or (peg.4496 and peg.4497) or (peg.4500 and peg.4502 and peg.4503 and peg.4504 and peg.4505 and peg.4506) or (peg.5314)

516. (S)-Hydroxydecanoyl-CoA:NAD+ oxidoreductase (rxn03244), EC 1.1.1.35
   NAD + (S)-Hydroxydecanoyl-CoA ⇌ NADH + H+ + 3-Oxodecanoyl-CoA  (cytosol)
   Genes: peg.5185

517. Phenylacetaldehyde:NAD+ oxidoreductase (rxn01840), EC 1.2.1.5
   H2O + NAD + alpha-Tolualdehyde ⇌ NADH + H+ + PACT  (cytosol)
   Genes: peg.4072

518. 2-phenylacetamide amidohydrolase (rxn01843), EC 3.5.1.4
   H2O + H+ + 2-Phenylacetamide ⇌ NH3 + PACT  (cytosol)
   Genes: (peg.3366) or (peg.3598)

519. FACOAL170(anteiso) (rxn05251), EC 6.2.1.3
   ATP + CoA + H+ + fa12 → PPi + AMP + fa12coa  (cytosol)
   Genes: (peg.1618) or (peg.2557) or (peg.3299 and peg.3300) or (peg.3859)

520. cadmium transport out via ABC system (rxn05516), EC 3.6.3.3, 3.6.3.46, 3.A.3.-.-
   H2O [cytosol] + ATP [cytosol] + Cd2+ [cytosol] → ADP [cytosol] + Phosphate [cytosol] + H+ [cytosol] + Cd2+ [extracellular space]
   Genes: (peg.3690) or (peg.3919)

521. cadminum transport out via antiport (rxn05517)
   H+ [extracellular space] + K+ [extracellular space] + Cd2+ [cytosol] ⇌ H+ [cytosol] + K+ [cytosol] + Cd2+ [extracellular space]
   Genes: peg.398

522. Phosphoenolpyruvate:UDP-N-acetyl-D-glucosamine (rxn00461), EC 2.5.1.7
   UDP-N-acetylglucosamine + Phosphoenolpyruvate ⇌ Phosphate + H+ + UDP-N-acetylglucosamine enolpyruvate  (cytosol)
   Genes: peg.4450

523. UDP-N-acetylmuramate:NADP+ oxidoreductase (rxn02285), EC 1.1.1.158
   NADPH + H+ + UDP-N-acetylglucosamine enolpyruvate → NADP + UDP-MurNAc  (cytosol)
   Genes: peg.2977

524. cytosine transport in via proton symport (rxn05527)
   H+ [extracellular space] + Cytosine [extracellular space] ⇌ H+ [cytosol] + Cytosine [cytosol]
   Genes: peg.439

525. dihydoorotic acid dehydrogenase (quinone8) (rxn08335), EC 1.3.3.1
   S-Dihydroorotate + Ubiquinone-8 → Orotate + Ubiquinol-8  (cytosol)
   Genes: peg.3050

526. L-methionine S-oxide transport via ABC system (rxn05613)
   H2O [cytosol] + ATP [cytosol] + L-Methionine S-oxide [extracellular space] → ADP [cytosol] + Phosphate [cytosol] + H+ [cytosol] + L-Methionine S-oxide [cytosol]
   Genes: (peg.3930) or (peg.5500 and peg.5501 and peg.5502)

527. succinate dehyrdogenase (rxn10126)
   FADH2 + Ubiquinone-8 → FAD + Ubiquinol-8  (cytosol)
   Genes: peg.1582 and peg.1583 and peg.1584 and peg.1585

528. transport of (r)-3-hydroxybutanoate [extraorganism-c](passive) (rxn12405)
   (R)-3-Hydroxybutanoate [extracellular space] ⇌ (R)-3-Hydroxybutanoate [cytosol]
   Genes: peg.2004

529. (R)-3-Hydroxybutanoate:NAD+ oxidoreductase (rxn00992), EC 1.1.1.30
   NAD + (R)-3-Hydroxybutanoate ⇌ NADH + H+ + Acetoacetate  (cytosol)
   Genes: peg.2003

530. acetoacetate transport via proton symport (rxn05484)
   H+ [extracellular space] + Acetoacetate [extracellular space] ⇌ H+ [cytosol] + Acetoacetate [cytosol]
   Genes: peg.2002

531. Lysophospholipase L1 (2-acylglycerophosphoethanolamine, n-C18:0) (periplasm) (rxn08808), EC 3.1.1.5
   H2O + H+ + L-2-Lysophosphatidylethanolamine → Glycerophosphoethanolamine + ocdca  (cytosol)
   Genes: (peg.309) or (peg.3301)

532. (S)-Hydroxyhexanoyl-CoA hydro-lyase (rxn03250), EC 4.2.1.17
   (S)-Hydroxyhexanoyl-CoA ⇌ H2O + (2E)-Hexenoyl-CoA  (cytosol)
   Genes: (peg.1241) or (peg.2767) or (peg.2841) or (peg.3014) or (peg.3426) or (peg.4330) or (peg.4977) or (peg.5185)

533. acyl-CoA dehydrogenase (hexanoyl-CoA) (rxn10010), EC 1.3.99.3
   NADH + H+ + (2E)-Hexenoyl-CoA → NAD + Hexanoyl-CoA  (cytosol)
   Genes: (peg.1632) or (peg.2815) or (peg.4435) or (peg.4976)

534. NADPH:NAD+ oxidoreductase (B-specific) (rxn00083), EC 1.6.1.1
   NAD + NADPH ⇌ NADH + NADP  (cytosol)
   Genes: (peg.195 and peg.196 and peg.197) or (peg.2991)

535. Propanoate:CoA ligase (ADP-forming) (rxn00669), EC 6.2.1.13
   ATP + CoA + Propionate ⇌ ADP + Phosphate + Propionyl-CoA  (cytosol)
   Genes: (peg.3568 and peg.4731) or (peg.3568 and peg.888)

536. Dipeptide transport via ABC system (gly-asp) (rxn05537), EC 3.6.3.23
   H2O [cytosol] + ATP [cytosol] + gly-asp-L [extracellular space] → ADP [cytosol] + Phosphate [cytosol] + H+ [cytosol] + gly-asp-L [cytosol]
   Genes: (peg.1810) or (peg.4496 and peg.4497) or (peg.4500 and peg.4502 and peg.4503 and peg.4504 and peg.4505 and peg.4506) or (peg.5314)

537. cysteate transport via ABC system (rxn05599)
   H2O [cytosol] + ATP [cytosol] + L-Cysteate [extracellular space] → ADP [cytosol] + Phosphate [cytosol] + H+ [cytosol] + L-Cysteate [cytosol]
   Genes: (peg.2599) or (peg.3442 and peg.3443 and peg.3445 and peg.3447 and peg.3448 and peg.3449)

538. Mercury (Hg+2) ABC transporter (rxn10343)
   H2O [cytosol] + ATP [cytosol] + Hg2+ [cytosol] → ADP [cytosol] + Phosphate [cytosol] + H+ [cytosol] + Hg2+ [extracellular space]
   Genes: (peg.3690) or (peg.3919)

539. L-Arginine-ABC transport (rxn05154), EC 3.6.3.21, 3.A.1.3.-
   H2O [cytosol] + ATP [cytosol] + L-Arginine [extracellular space] → ADP [cytosol] + Phosphate [cytosol] + L-Arginine [cytosol] + H+ [cytosol]
   Genes: peg.5151

540. arginine/ornithine antiporter (rxn10131)
   L-Arginine [extracellular space] + Ornithine [cytosol] ⇌ L-Arginine [cytosol] + Ornithine [extracellular space]
   Genes: peg.5167

541. butanesulfonate transport via ABC system (rxn05512)
   H2O [cytosol] + ATP [cytosol] + butanesulfonate [extracellular space] → ADP [cytosol] + Phosphate [cytosol] + H+ [cytosol] + butanesulfonate [cytosol]
   Genes: (peg.2599) or (peg.3442 and peg.3443 and peg.3445 and peg.3447 and peg.3448 and peg.3449)

542. ATP pyrophosphate-lyase (cyclizing) (rxn00065), EC 4.6.1.1
   ATP → PPi + cAMP  (cytosol)
   Genes: (peg.3733) or (peg.3217) or (peg.5206) or (peg.5269)

543. Nitrous-oxide:(acceptor) oxidoreductase (NO-forming) (rxn01806), EC 1.7.99.7
   NADH + 2 H+ + 2 NO ⇌ H2O + NAD + Nitrous oxide  (cytosol)
   Genes: peg.524 and peg.525

544. Nitrogen:(NAD) oxidoreductase (N2O-forming) (rxn11937), EC 1.7.99.6
   NADH + Nitrous oxide → H2O + NAD + N2  (cytosol)
   Genes: peg.3392

545. ATP:GTP 3'-pyrophosphotransferase (rxn00303), EC 2.7.6.5
   ATP + GTP ⇌ AMP + Guanosine 5'-triphosphate,3'-diphosphate  (cytosol)
   Genes: (peg.5335) or (peg.935)

546. hexanesulfonate transport via ABC system (rxn05585)
   H2O [cytosol] + ATP [cytosol] + hexanesulfonate [extracellular space] → ADP [cytosol] + Phosphate [cytosol] + H+ [cytosol] + hexanesulfonate [cytosol]
   Genes: (peg.2599) or (peg.3442 and peg.3443 and peg.3445 and peg.3447 and peg.3448 and peg.3449)

547. galacturonate transport in via proton symport (rxn05673), EC 2.A.1.14.-
   H+ [extracellular space] + D-Galacturonate [extracellular space] ⇌ H+ [cytosol] + D-Galacturonate [cytosol]
   Genes: peg.242

548. L-lactate reversible transport via proton symport (rxn05602)
   H+ [extracellular space] + L-Lactate [extracellular space] ⇌ H+ [cytosol] + L-Lactate [cytosol]
   Genes: peg.4768

549. NADPH:protein-disulfide oxidoreductase (rxn06526), EC 1.8.1.8
   NADP + Protein dithiol ⇌ NADPH + H+ + Protein disulfide  (cytosol)
   Genes: (peg.2478) or (peg.4842)

550. Undecaprenyl-diphospho-N-acetylmuramoyl-(N-acetylglucosamine)- (rxn03406), EC 6.3.1.2
   ATP + NH3 + Undecaprenyl-diphospho-N-acetylmuramoyl-(N-acetylglucosamine)-L-alanyl-D-glutamyl-L-lysyl-D-alanyl-D-alanine → ADP + Phosphate + H+ + Undecaprenyl-diphospho-N-acetylmuramoyl-(N-acetylglucosamine)-L-alanyl-D-glutaminyl-L-lysyl-D-alanyl-D-alanine  (cytosol)
   Genes: peg.5116

551. Dipeptide transport via ABC system (ala-gly) (rxn05542), EC 3.6.3.23, 3.A.1.5.-
   H2O [cytosol] + ATP [cytosol] + L-alanylglycine [extracellular space] → ADP [cytosol] + Phosphate [cytosol] + H+ [cytosol] + L-alanylglycine [cytosol]
   Genes: (peg.1810) or (peg.4496 and peg.4497) or (peg.4500 and peg.4502 and peg.4503 and peg.4504 and peg.4505 and peg.4506) or (peg.5314)

552. MOPS transport via ABC system (rxn05620)
   H2O [cytosol] + ATP [cytosol] + MOPS [extracellular space] → ADP [cytosol] + Phosphate [cytosol] + H+ [cytosol] + MOPS [cytosol]
   Genes: (peg.2599) or (peg.3442 and peg.3443 and peg.3445 and peg.3447 and peg.3448 and peg.3449)

553. (S)-Hydroxydecanoyl-CoA hydro-lyase (rxn03245), EC 4.2.1.17
   (S)-Hydroxydecanoyl-CoA ⇌ H2O + (2E)-Decenoyl-CoA  (cytosol)
   Genes: (peg.1241) or (peg.2767) or (peg.2841) or (peg.3014) or (peg.3426) or (peg.4330) or (peg.4977) or (peg.5185)

554. acyl-CoA dehydrogenase (decanoyl-CoA) (rxn10012), EC 1.3.99.3
   NADH + H+ + (2E)-Decenoyl-CoA → NAD + Decanoyl-CoA  (cytosol)
   Genes: (peg.1632) or (peg.2815) or (peg.4435) or (peg.4976)

555. O-Phospho-4-hydroxy-L-threonine phospho-lyase (adding water) (rxn03446), EC 4.2.3.1
   H2O + 4-(Phosphonooxy)-threonine → Phosphate + H+ + 4-Hydroxy-L-threonine  (cytosol)
   Genes: peg.3734

556. 4-Guanidinobutanamide amidohydrolase (rxn02275), EC 3.5.1.4
   H2O + 4-Guanidinobutanamide → NH3 + 4-Guanidinobutanoate  (cytosol)
   Genes: (peg.3366) or (peg.3598)

557. Guanosine-3',5'-bis(diphosphate) 3'-pyrophosphohydrolase (rxn00242), EC 3.1.7.2
   H2O + Guanosine 3',5'-bis(diphosphate) → PPi + GDP  (cytosol)
   Genes: peg.5335

558. Cob(1)alamin transport via ABC system (rxn10147), EC 3.6.3.33
   H2O [cytosol] + ATP [cytosol] + Cbl [extracellular space] → ADP [cytosol] + Phosphate [cytosol] + H+ [cytosol] + Cbl [cytosol]
   Genes: (peg.1272 and peg.4044) or (peg.2911 and peg.2912 and peg.4044) or (peg.4044 and peg.435)

559. cytochrome oxidase bo3 (ubiquinol-8: 2.5 protons) (rxn10113)
   0.5 O2 [cytosol] + 2.5 H+ [cytosol] + Ubiquinol-8 [cytosol] → H2O [cytosol] + 2.5 H+ [extracellular space] + Ubiquinone-8 [cytosol]
   Genes: (peg.1318 and peg.1319 and peg.1320 and peg.1321) or (peg.1582) or (peg.4430 and peg.4431)

560. L-tryptophan transport in via proton symport (rxn05663), EC 2.A.3.1.-
   alpha-Amino-beta-(3-indolyl)-propionic acid [extracellular space] + H+ [extracellular space] ⇌ alpha-Amino-beta-(3-indolyl)-propionic acid [cytosol] + H+ [cytosol]
   Genes: (peg.3000) or (peg.867)

561. Thiosulfate-ABC transport (rxn05176), EC 3.6.3.25, 7.3.2.d
   H2O [cytosol] + ATP [cytosol] + H2S2O3 [extracellular space] → ADP [cytosol] + Phosphate [cytosol] + H+ [cytosol] + H2S2O3 [cytosol]
   Genes: (peg.281) or (peg.284)

562. Dipeptide transport via ABC system (gly-met) (rxn05535), EC 3.6.3.23, 3.A.1.5.-
   H2O [cytosol] + ATP [cytosol] + Gly-Met [extracellular space] → ADP [cytosol] + Phosphate [cytosol] + H+ [cytosol] + Gly-Met [cytosol]
   Genes: (peg.1810) or (peg.4496 and peg.4497) or (peg.4500 and peg.4502 and peg.4503 and peg.4504 and peg.4505 and peg.4506) or (peg.5314)

563. Uracil ion-coupled transport (rxn05197), EC 2.A.40.-.-
   H+ [extracellular space] + Uracil [extracellular space] ⇌ H+ [cytosol] + Uracil [cytosol]
   Genes: peg.4646

564. Allantoate amidinohydrolase (rxn01746), EC 3.5.3.4
   H2O + Allantoate ⇌ Urea + Ureidoglycolate  (cytosol)
   Genes: peg.1516

565. Urea transport via facilitate diffusion (rxn05667)
   Urea [extracellular space] ⇌ Urea [cytosol]
   Genes: (peg.1498) or (peg.3362)

566. Ureidoglycolate amidohydrolase (decarboxylating) (rxn00327), EC 3.5.3.19
   H2O + 2 H+ + Ureidoglycolate → CO2 + 2 NH3 + Glyoxalate  (cytosol)
   Genes: peg.1515

567. UDP-N-acetyl-D-glucosamine 4-epimerase (rxn00295), EC 5.1.3.7
   UDP-N-acetylglucosamine ⇌ UDP-N-acetyl-D-galactosamine  (cytosol)
   Genes: (peg.1385) or (peg.3146) or (peg.4067)

568. (S)-Hydroxyhexanoyl-CoA:NAD+ oxidoreductase (rxn03249), EC 1.1.1.35
   NAD + (S)-Hydroxyhexanoyl-CoA ⇌ NADH + H+ + 3-Oxohexanoyl-CoA  (cytosol)
   Genes: peg.5185

569. Dipeptide transport via ABC system (ala-his) (rxn05543), EC 3.6.3.23, 3.A.1.5.-
   H2O [cytosol] + ATP [cytosol] + Ala-His [extracellular space] → ADP [cytosol] + Phosphate [cytosol] + H+ [cytosol] + Ala-His [cytosol]
   Genes: (peg.1810) or (peg.4496 and peg.4497) or (peg.4500 and peg.4502 and peg.4503 and peg.4504 and peg.4505 and peg.4506) or (peg.5314)

570. (S)-3-Hydroxyhexadecanoyl-CoA hydro-lyase (rxn03240), EC 4.2.1.17
   (S)-3-Hydroxyhexadecanoyl-CoA ⇌ H2O + (2E)-Hexadecenoyl-CoA  (cytosol)
   Genes: (peg.1241) or (peg.2767) or (peg.2841) or (peg.3014) or (peg.3426) or (peg.4330) or (peg.4977) or (peg.5185)

571. acyl-CoA dehydrogenase (hexadecanoyl-CoA) (rxn05732), EC 1.3.99.3
   NADH + H+ + (2E)-Hexadecenoyl-CoA → NAD + Palmitoyl-CoA  (cytosol)
   Genes: (peg.1632) or (peg.2815) or (peg.4435) or (peg.4976)

572. NMN permease (rxn10181)
   Nicotinamide ribonucleotide [extracellular space] ⇌ Nicotinamide ribonucleotide [cytosol]
   Genes: peg.1958

573. ATP:nicotinamide-nucleotide adenylyltransferase (rxn00105), EC 2.7.7.1
   ATP + Nicotinamide ribonucleotide ⇌ NAD + PPi  (cytosol)
   Genes: (peg.4005) or (peg.4914)

574. Gly-Leu ABC transporters (rxn12849), EC 3.A.1.5.-
   H2O [cytosol] + ATP [cytosol] + Gly-Leu [extracellular space] → ADP [cytosol] + Phosphate [cytosol] + Gly-Leu [cytosol]
   Genes: (peg.1810) or (peg.4496 and peg.4497) or (peg.4500 and peg.4502 and peg.4503 and peg.4504 and peg.4505 and peg.4506) or (peg.5314)

575. L-Aspartate-ABC transport (rxn05152), EC 3.6.3.21
   H2O [cytosol] + ATP [cytosol] + L-Aspartate [extracellular space] → ADP [cytosol] + Phosphate [cytosol] + L-Aspartate [cytosol] + H+ [cytosol]
   Genes: peg.1340 and peg.1341 and peg.1342 and peg.1343

576. Acylamide aminohydrolase (rxn03869), EC 3.5.1.4
   H2O + Benzamide → NH3 + Benzoate  (cytosol)
   Genes: (peg.3366) or (peg.3598)

577. Butanoyl-CoA:oxygen 2-oxidoreductase (rxn00872), EC 1.3.3.6
   FAD + Butyryl-CoA ⇌ Crotonyl-CoA + FADH2  (cytosol)
   Genes: peg.2015

578. Lead (Pb+2) ABC transporter (rxn10344)
   H2O [cytosol] + ATP [cytosol] + Pb [cytosol] → ADP [cytosol] + Phosphate [cytosol] + H+ [cytosol] + Pb [extracellular space]
   Genes: (peg.3690) or (peg.3919)

579. cobalt transport in/out via permease (no H+) (rxn10474)
   Co2+ [extracellular space] → Co2+ [cytosol]
   Genes: peg.5265

580. 3-Hydroxyphenylacetate,NADH:oxygen oxidoreductase (3-hydroxylating) (rxn02363), EC 1.14.13.3
   NADH + O2 + H+ + 3-Hydroxyphenylacetate → H2O + NAD + Homoprotocatechuate  (cytosol)
   Genes: peg.4090

581. Dipeptide transport via ABC system (ala-asp) (rxn05533), EC 3.6.3.23, 3.A.1.5.-
   H2O [cytosol] + ATP [cytosol] + ala-L-asp-L [extracellular space] → ADP [cytosol] + Phosphate [cytosol] + H+ [cytosol] + ala-L-asp-L [cytosol]
   Genes: (peg.1810) or (peg.4496 and peg.4497) or (peg.4500 and peg.4502 and peg.4503 and peg.4504 and peg.4505 and peg.4506) or (peg.5314)

582. carbamate hydro-lyase (rxn05063), EC 4.2.1.104
   H2O + Cyanate → Carbamate  (cytosol)
   Genes: peg.2052

583. carbamate hydro-lyase (rxn05064), EC 4.2.1.104
   2 H+ + Carbamate ⇌ CO2 + NH3  (cytosol)
   Genes: none (spontaneous)

584. Acetamide amidohydrolase (rxn00231), EC 3.5.1.4
   H2O + Acetamide → NH3 + Acetate  (cytosol)
   Genes: (peg.3366) or (peg.3598)

585. Glucose dehydrogenase (ubiquinone-8 as acceptor) (rxn10116)
   H2O [extracellular space] + D-Glucose [extracellular space] + Ubiquinone-8 [cytosol] → H+ [extracellular space] + GLCN [extracellular space] + Ubiquinol-8 [cytosol]
   Genes: (peg.1113) or (peg.2290)

586. FACOAL160(ISO) (rxn05250), EC 6.2.1.3
   ATP + CoA + H+ + fa6 → PPi + AMP + fa6coa  (cytosol)
   Genes: (peg.1618) or (peg.2557) or (peg.3299 and peg.3300) or (peg.3859)

587. 2-Amino-4-hydroxy-6-(erythro-1,2,3-trihydroxypropyl) (rxn03167), EC 3.1.3.1
   3 H2O + 7,8-Dihydroneopterin 3'-triphosphate → 3 Phosphate + 3 H+ + Dihydroneopterin  (cytosol)
   Genes: peg.3296

588. D-alanine transport in via proton symport (rxn05494), EC 2.A.3.1.-
   H+ [extracellular space] + D-Alanine [extracellular space] ⇌ H+ [cytosol] + D-Alanine [cytosol]
   Genes: peg.790

589. D-AlanineD-Alanine ligase (ADP-forming) (rxn00851), EC 6.3.2.4
   ATP + 2 D-Alanine → ADP + Phosphate + H+ + Ala-Ala  (cytosol)
   Genes: (peg.4200) or (peg.4410)

590. UDP-N-acetylmuramoyl-L-alanyl-D-glutamyl-meso-2,6- (rxn03164), EC 6.3.2.10
   ATP + Ala-Ala + UDP-N-acetylmuramoyl-L-alanyl-D-gamma-glutamyl-meso-2-6-diaminopimelate → ADP + Phosphate + H+ + UDP-N-acetylmuramoyl-L-alanyl-D-glutamyl-6-carboxy-L-lysyl-D-alanyl- D-alanine  (cytosol)
   Genes: peg.4416

591. L-Proline-ABC transport (rxn05165), EC 3.6.3.22
   H2O [cytosol] + ATP [cytosol] + L-Proline [extracellular space] → ADP [cytosol] + Phosphate [cytosol] + H+ [cytosol] + L-Proline [cytosol]
   Genes: (peg.30) or (peg.5373 and peg.5374 and peg.5375)

592. Gly-Phe ABC transporters (rxn12850), EC 3.A.1.5.-
   H2O [cytosol] + ATP [cytosol] + Gly-Phe [extracellular space] → ADP [cytosol] + Phosphate [cytosol] + Gly-Phe [cytosol]
   Genes: (peg.1810) or (peg.4496 and peg.4497) or (peg.4500 and peg.4502 and peg.4503 and peg.4504 and peg.4505 and peg.4506) or (peg.5314)

593. P1,P4-Bis(5'-nucleosyl)-tetraphosphate nucleotidebisphosphohydrolase (rxn00095), EC 3.6.1.41
   H2O + AppppA → 2 ADP  (cytosol)
   Genes: peg.591

594. (S)-3-Hydroxydodecanoyl-CoA hydro-lyase (rxn02911), EC 4.2.1.17
   (S)-3-Hydroxydodecanoyl-CoA ⇌ H2O + (2E)-Dodecenoyl-CoA  (cytosol)
   Genes: (peg.1241) or (peg.2767) or (peg.2841) or (peg.3014) or (peg.3426) or (peg.4330) or (peg.4977) or (peg.5185)

595. acyl-CoA dehydrogenase (dodecanoyl-CoA) (rxn10013), EC 1.3.99.3
   NADH + H+ + (2E)-Dodecenoyl-CoA → NAD + Lauroyl-CoA  (cytosol)
   Genes: (peg.1632) or (peg.2815) or (peg.4435) or (peg.4976)

596. Putrescine-ABC transport (rxn05163), EC 3.6.3.31
   H2O [cytosol] + ATP [cytosol] + Putrescine [extracellular space] → ADP [cytosol] + Phosphate [cytosol] + H+ [cytosol] + Putrescine [cytosol]
   Genes: (peg.204 and peg.205 and peg.206 and peg.207 and peg.296) or (peg.204 and peg.205 and peg.206 and peg.207 and peg.301 and peg.302 and peg.303 and peg.304 and peg.305) or (peg.296 and peg.324 and peg.325 and peg.326 and peg.327) or (peg.296 and peg.3607 and peg.3608 and peg.3609 and peg.3610) or (peg.296 and peg.603 and peg.604 and peg.605 and peg.606 and peg.607) or (peg.301 and peg.302 and peg.303 and peg.304 and peg.305 and peg.324 and peg.325 and peg.326 and peg.327) or (peg.301 and peg.302 and peg.303 and peg.304 and peg.305 and peg.3607 and peg.3608 and peg.3609 and peg.3610) or (peg.301 and peg.302 and peg.303 and peg.304 and peg.305 and peg.603 and peg.604 and peg.605 and peg.606 and peg.607)

597. Cobalamin uptake in via ABC transport (rxn05515), EC 3.6.3.33
   H2O [cytosol] + ATP [cytosol] + Vitamin B12r [extracellular space] → ADP [cytosol] + Phosphate [cytosol] + H+ [cytosol] + Vitamin B12r [cytosol]
   Genes: peg.2912 and peg.4044

598. (S)-Hydroxyoctanoyl-CoA hydro-lyase (rxn03247), EC 4.2.1.17
   (S)-Hydroxyoctanoyl-CoA ⇌ H2O + (2E)-Octenoyl-CoA  (cytosol)
   Genes: (peg.1241) or (peg.2767) or (peg.2841) or (peg.3014) or (peg.3426) or (peg.4330) or (peg.4977) or (peg.5185)

599. acyl-CoA dehydrogenase (octanoyl-CoA) (rxn10011), EC 1.3.99.3
   NADH + H+ + (2E)-Octenoyl-CoA → NAD + Octanoyl-CoA  (cytosol)
   Genes: (peg.1632) or (peg.2815) or (peg.4435) or (peg.4976)

600. (S)-Dihydroorotate:oxygen oxidoreductase (rxn01360), EC 1.3.3.1
   O2 + S-Dihydroorotate → H2O2 + Orotate  (cytosol)
   Genes: peg.3050

601. (S)-3-Hydroxytetradecanoyl-CoA:NAD+ oxidoreductase (rxn06777), EC 1.1.1.35
   NAD + (S)-3-Hydroxytetradecanoyl-CoA ⇌ NADH + H+ + 3-Oxotetradecanoyl-CoA  (cytosol)
   Genes: peg.5185

602. Dipeptide transport via ABC system (ala-thr) (rxn05545), EC 3.A.1.5.-
   H2O [cytosol] + ATP [cytosol] + ala-L-Thr-L [extracellular space] → ADP [cytosol] + Phosphate [cytosol] + H+ [cytosol] + ala-L-Thr-L [cytosol]
   Genes: (peg.1810) or (peg.4496 and peg.4497) or (peg.4500 and peg.4502 and peg.4503 and peg.4504 and peg.4505 and peg.4506) or (peg.5314)

603. Lysophospholipase L1 (2-acylglycerophosphoethanolamine, n-C180) (periplasm) (rxn10369), EC 3.1.1.5
   H2O + H+ + L-2-Lysophosphatidylethanolamine → Glycerophosphoethanolamine + ocdca_C18H35O2  (cytosol)
   Genes: (peg.309) or (peg.3301)

604. D-Methionine-ABC transport (rxn05183), EC 7.4.2.j
   H2O [cytosol] + ATP [cytosol] + D-Methionine [extracellular space] → ADP [cytosol] + Phosphate [cytosol] + H+ [cytosol] + D-Methionine [cytosol]
   Genes: (peg.3930 and peg.2351 and peg.2349) or (peg.5500 and peg.5501 and peg.5502 and peg.2351 and peg.2349)

605. Dipeptide transport via ABC system (gly-pro-L) (rxn05538), EC 3.A.1.5.-
   H2O [cytosol] + ATP [cytosol] + gly-pro-L [extracellular space] → ADP [cytosol] + Phosphate [cytosol] + H+ [cytosol] + gly-pro-L [cytosol]
   Genes: (peg.1810) or (peg.4496 and peg.4497) or (peg.4500 and peg.4502 and peg.4503 and peg.4504 and peg.4505 and peg.4506) or (peg.5314)

606. aminopeptidase (rxn12638)
   H2O + gly-pro-L → Glycine + H+ + L-Proline  (cytosol)
   Genes: (peg.2748) or (peg.3083) or (peg.3323) or (peg.3657) or (peg.3830)

607. ITP:cytidine 5'-phosphotransferase (rxn00707), EC 2.7.1.48
   ITP + Cytidine ⇌ CMP + IDP  (cytosol)
   Genes: peg.3163

608. heptosyltransferase I (LPS core synthesis) (rxn08710), EC 2.4.1.-
   kdo2-lipid a + ADP-L-glycero-D-manno-heptose ⇌ ADP + heptosyl-kdo2-lipidA  (cytosol)
   Genes: peg.5008

609. heptosyltransferase II (LPS core synthesis) (rxn08711), EC 2.4.1.-
   ADP-L-glycero-D-manno-heptose + heptosyl-kdo2-lipidA ⇌ ADP + heptosyl-heptosyl-kdo2-lipidA  (cytosol)
   Genes: peg.5009

610. LPS heptose kinase I (LPS core synthesis) (rxn08708), EC 2.7.-.-
   ATP + heptosyl-heptosyl-kdo2-lipidA ⇌ ADP + phospho-heptosyl-heptosyl-kdo2-lipidA  (cytosol)
   Genes: peg.5006

611. heptosyltransferase III (LPS core synthesis) (rxn08712), EC 2.4.1.-
   ADP-L-glycero-D-manno-heptose + phospho-heptosyl-heptosyl-kdo2-lipidA ⇌ ADP + heptosyl-phospho-heptosyl-heptosyl-kdo2-lipidA  (cytosol)
   Genes: INITIALGAPFILLING

612. LPS heptose kinase II (LPS core synthesis) (rxn08709)
   ATP + heptosyl-phospho-heptosyl-heptosyl-kdo2-lipidA ⇌ ADP + phospho-heptosyl-phospho-heptosyl-heptosyl-kdo2-lipidA  (cytosol)
   Genes: INITIALGAPFILLING

613. 3-deoxy-D-manno-octulosonic acid transferase III (LPS core biosynthesis) (rxn08954)
   CMP-KDO + phospho-heptosyl-phospho-heptosyl-heptosyl-kdo2-lipidA ⇌ CMP + kdo-phospho-heptosyl-phospho-heptosyl-heptosyl-kdo2-lipidA  (cytosol)
   Genes: INITIALGAPFILLING

614. L-Glutamate-ABC transport (rxn05146), EC 3.6.3.21
   H2O [cytosol] + ATP [cytosol] + DL-Glutaminic acid [extracellular space] → ADP [cytosol] + Phosphate [cytosol] + L-Glutamate [cytosol] + H+ [cytosol]
   Genes: peg.1340 and peg.1341 and peg.1342 and peg.1343

615. Pyrophosphate phosphohydrolase (rxn00001), EC 3.6.1.1
   H2O + PPi → 2 Phosphate + 2 H+  (cytosol)
   Genes: peg.4030

616. PIt6 (rxn05312), EC 2.A.20.-.-
   Phosphate [cytosol] + H+ [cytosol] → Phosphate [extracellular space] + H+ [extracellular space]
   Genes: (peg.4292) or (peg.451) or (peg.5204)

617. Taurine-ABC transport (rxn05172), EC 3.6.3.36, 3.A.1.17.-
   H2O [cytosol] + ATP [cytosol] + Taurine [extracellular space] → ADP [cytosol] + Phosphate [cytosol] + H+ [cytosol] + Taurine [cytosol]
   Genes: (peg.2307 and peg.2308) or (peg.2599) or (peg.3442 and peg.3443 and peg.3445 and peg.3447 and peg.3448 and peg.3449) or (peg.3513) or (peg.3935 and peg.3936 and peg.3937)

618. Dipeptide transport via ABC system (ala-gln) (rxn05540), EC 3.6.3.23, 3.A.1.5.-
   H2O [cytosol] + ATP [cytosol] + Ala-Gln [extracellular space] → ADP [cytosol] + Phosphate [cytosol] + H+ [cytosol] + Ala-Gln [cytosol]
   Genes: (peg.1810) or (peg.4496 and peg.4497) or (peg.4500 and peg.4502 and peg.4503 and peg.4504 and peg.4505 and peg.4506) or (peg.5314)

619. L-Isoleucine-ABC transport (rxn05179), EC 3.6.3.22
   H2O [cytosol] + ATP [cytosol] + L-Isoleucine [extracellular space] → ADP [cytosol] + Phosphate [cytosol] + H+ [cytosol] + L-Isoleucine [cytosol]
   Genes: peg.4906 and peg.4907 and peg.4908 and peg.4909 and peg.4910

620. AMID5 (rxn03839), EC 3.5.1.4
   H2O + Acrylamide → NH3 + Acrylate  (cytosol)
   Genes: (peg.3366) or (peg.3598)

621. ATP phosphohydrolase (protein-secreting) (rxn00062), EC 3.6.1.3
   H2O + ATP → ADP + Phosphate + H+  (cytosol)
   Genes: none (spontaneous)

622. 2-Oxo-4-methyl-3-carboxypentanoate decarboxylation (rxn01208)
   H+ + 2-isopropyl-3-oxosuccinate → CO2 + 4MOP  (cytosol)
   Genes: none (spontaneous)

623. rxn04132
   H2O + 5-Hydroxyisourate → CO2 + (R)-Allantoin  (cytosol)
   Genes: none (spontaneous)

624. rxn04133
   H2O + 5-Hydroxyisourate → CO2 + Allantoin  (cytosol)
   Genes: none (spontaneous)

625. H2Ot5 (rxn05319)
   H2O [cytosol] → H2O [extracellular space]
   Genes: none (spontaneous)

626. CO2 transport via diffusion (rxn05467)
   CO2 [extracellular space] ⇌ CO2 [cytosol]
   Genes: none (spontaneous)

627. O2 transport via diffusion (rxn05468)
   O2 [extracellular space] ⇌ O2 [cytosol]
   Genes: none (spontaneous)

628. L-glutamate 5-semialdehyde dehydratase (spontaneous) (rxn02374)
   L-Glutamate5-semialdehyde → H2O + H+ + 1-Pyrroline-5-carboxylate  (cytosol)
   Genes: none (spontaneous)

629. rxn05116
   H+ + 2-Amino-3-oxo-4-phosphonooxybutyrate → CO2 + 3-Amino-2-oxopropyl phosphate  (cytosol)
   Genes: none (spontaneous)

630. rxn03012, EC 3.5.99.-
   L-2-Amino-6-oxopimelate → H2O + H+ + tetrahydrodipicolinate  (cytosol)
   Genes: none (spontaneous)

631. L-2-amino-3-oxobutanoate decarboxylation (spontaneous) (rxn02666)
   H+ + L-2-Amino-acetoacetate → CO2 + Aminoacetone  (cytosol)
   Genes: none (spontaneous)

632. rxn04457
   H+ + 5-Hydroxy-2-oxo-4-ureido-2,5-dihydro-1H-imidazole-5-carboxylate → CO2 + (R)-Allantoin  (cytosol)
   Genes: none (spontaneous)

633. rxn04456, EC 4.1.1.-
   H+ + 5-Hydroxy-2-oxo-4-ureido-2,5-dihydro-1H-imidazole-5-carboxylate → CO2 + Allantoin  (cytosol)
   Genes: none (spontaneous)

634. 2-Aminoadipate 6-semialdehyde (rxn01664), EC 1.4.1.18
   2-Aminoadipate 6-semialdehyde → H2O + H+ + delta1-Piperideine-6-L-carboxylate  (cytosol)
   Genes: none (spontaneous)

635. 6-Amino-2-oxohexanoate cyclation (rxn02916)
   2-Oxo-6-aminocaproate → H2O + H+ + delta1-Piperideine-2-carboxylate  (cytosol)
   Genes: none (spontaneous)

636. chlorideion transport out via diffusion (rxn10473)
   Cl- [extracellular space] ⇌ Cl- [cytosol]
   Genes: UNIVERSAL

637. magnesium transport via ABC system (rxn10571), EC 3.6.3.2, 7.2.2.m
   H2O [cytosol] + ATP [cytosol] + Mg [extracellular space] → ADP [cytosol] + Phosphate [cytosol] + H+ [cytosol] + Mg [cytosol]
   Genes: UNIVERSAL

638. Fe3+-ABC transport (rxn05195), EC 3.6.3.30, 7.2.2.e
   H2O [cytosol] + ATP [cytosol] + fe3 [extracellular space] → ADP [cytosol] + Phosphate [cytosol] + H+ [cytosol] + fe3 [cytosol]
   Genes: UNIVERSAL

639. D-glycero-D-manno-heptose 1,7-bisphosphate phosphatase (rxn03919), EC 3.1.-.-
   H2O + D-Glycero-D-manno-heptose1-7-bisphosphate → Phosphate + H+ + D-Glycero-D-manno-heptose1-phosphate  (cytosol)
   Genes: INITIALGAPFILLING

640. Endotoxin Synthesis (lauroyl transferase) (rxn06865), EC 2.3.1.-
   kdo2-lipid iva + Dodecanoyl-ACP → KDO(2)-lipid_IV(A) with laurate_C96H172N2O38P2 + ACP  (cytosol)
   Genes: INITIALGAPFILLING

641. Protoporphyrinogen-IX:oxygen oxidoreductase (rxn02304), EC 1.3.3.4
   3 O2 + 2 ProtoporphyrinogenIX ⇌ 6 H2O + 2 Protoporphyrin  (cytosol)
   Genes: GAPFILLING

642. pyrimidine phosphatase (rxn05039), EC 3.1.3.-
   H2O + 5-Amino-6--5-phosphoribitylaminouracil → Phosphate + H+ + 4--1-D-Ribitylamino-5-aminouracil  (cytosol)
   Genes: GAPFILLING

643. 5-(Methylthio)-2,3-dioxopentyl-phosphate phosphohydrolase (rxn05107), EC 3.1.3.77
   H2O + 2,3-diketo5-methylthio-1-phosphopentane ⇌ Phosphate + 2 H+ + 1,2-dihydroxy-3-keto-5-methylthiopentene  (cytosol)
   Genes: GAPFILLING

644. calcium transport via ABC system (rxn10447), EC 3.6.3.-
   H2O [cytosol] + ATP [cytosol] + Ca2+ [extracellular space] → ADP [cytosol] + Phosphate [cytosol] + Ca2+ [cytosol] + H+ [cytosol]
   Genes: GAPFILLING

645. Amylomaltase (maltotriose) (rxn08126), EC 2.4.1.25
   Maltose + Amylotriose ⇌ D-Glucose + Maltotetraose  (cytosol)
   Genes: peg.2163

646. Amylomaltase (maltotetraose) (rxn08127), EC 2.4.1.25
   Maltose + Maltotetraose ⇌ D-Glucose + Maltopentaose  (cytosol)
   Genes: peg.2163

647. Amylomaltase (maltopentaose) (rxn08128), EC 2.4.1.25
   Maltose + Maltopentaose ⇌ D-Glucose + Maltohexaose  (cytosol)
   Genes: peg.2163

648. Amylomaltase (maltohexaose) (rxn08129), EC 2.4.1.25
   Maltose + Maltohexaose ⇌ D-Glucose + Maltoheptaose  (cytosol)
   Genes: peg.2163

649. ATP:selenide, water phosphotransferase (rxn02569), EC 2.7.9.3
   H2O + ATP + Selenide ⇌ Phosphate + AMP + 2 H+ + Selenophosphate  (cytosol)
   Genes: peg.1643

650. 2,5-diketo-D-gluconate reductase (rxn08345), EC 1.1.1.-, 1.1.1.274
   NADPH + H+ + 2,5-diketo-D-gluconate ⇌ NADP + 2-Dehydro-L-gulonate  (cytosol)
   Genes: peg.4166

651. EX Sodium e (EX_cpd00971_e)
   Na+_Na ⇌ Na+  (extracellular space)

652. EX L-Tyrosine e (EX_cpd00069_e)
   DL-Tyrosine_C9H11NO3 ⇌ L-Tyrosine  (extracellular space)

653. EX L-Methionine e (EX_cpd00060_e)
   2-Amino-4-(methylthio)butyric acid ⇌ L-Methionine  (extracellular space)

654. EX D-Fructose e (EX_cpd00082_e)
   arabino-Hexulose_C6H12O6 ⇌ D-Fructose  (extracellular space)

655. EX L-Glutamate e (EX_cpd00023_e)
   DL-Glutaminic acid ⇌ L-Glutamate  (extracellular space)

656. EX L-Tryptophan e (EX_cpd00065_e)
   alpha-Amino-beta-(3-indolyl)-propionic acid ⇌ L-Tryptophan  (extracellular space)

657. EX L-Serine e (EX_cpd00054_e)
   DL-Serine_C3H7NO3 ⇌ L-Serine  (extracellular space)

658. EX_sn-Glycerol 3-phosphate_e (EX_cpd00080_e)
   L-Glycerol 1-phosphate ⇌ Glycerol-3-phosphate  (extracellular space)

659. EX (S)-Malate e (EX_cpd00130_e)
   2-Hydroxybutanedioic acid ⇌ L-Malate  (extracellular space)

660. iron (III) dicitrate transport via ABC system (rxn05557)
   H2O [cytosol] + ATP [cytosol] + 2 Citrate [extracellular space] + fe3 [extracellular space] → ADP [cytosol] + Phosphate [cytosol] + H+ [cytosol] + 2 Citrate [cytosol] + fe3 [cytosol]
   Genes: peg.3900

661. citrate uptake (rxn05211), EC 2.A.1.6.-
   H+ [cytosol] + Citrate [cytosol] → H+ [extracellular space] + Citrate [extracellular space]
   Genes: peg.5473

662. Lysine/Cadaverine antiporter (rxn10148)
   L-Lysine [extracellular space] + H+ [extracellular space] + Cadaverine [cytosol] ⇌ L-Lysine [cytosol] + H+ [cytosol] + Cadaverine [extracellular space]
   Genes: peg.1820

663. LYSt3r (rxn05305)
   L-Lysine [cytosol] + H+ [extracellular space] ⇌ L-Lysine [extracellular space] + H+ [cytosol]
   Genes: (peg.2306) or (peg.2710)

664. L-lysine reversible transport via proton symport (rxn09674)
   L-Lysine [extracellular space] + H+ [extracellular space] → L-Lysine [cytosol] + H+ [cytosol]
   Genes: peg.4628

665. ZN2t4 (rxn05315)
   Zn2+ [cytosol] + H+ [extracellular space] + K+ [extracellular space] ⇌ Zn2+ [extracellular space] + H+ [cytosol] + K+ [cytosol]
   Genes: peg.398

666. Zinc-ABC transport (rxn05150), EC 3.A.1.15.-, 7.2.2.s
   H2O [cytosol] + ATP [cytosol] + Zn2+ [extracellular space] → ADP [cytosol] + Phosphate [cytosol] + Zn2+ [cytosol] + H+ [cytosol]
   Genes: peg.5495 and peg.5497 and peg.5498

667. D-ribose transport out via ABC system (rxn05644), EC 3.A.1.2.-
   H2O [cytosol] + ATP [cytosol] + D-Ribose [cytosol] → ADP [cytosol] + Phosphate [cytosol] + H+ [cytosol] + D-Ribose [extracellular space]
   Genes: peg.1946 and peg.1947 and peg.1948

668. D-Ribose ABC transport (rxn05160), EC 3.6.3.17
   H2O [cytosol] + ATP [cytosol] + D-Ribose [extracellular space] → ADP [cytosol] + Phosphate [cytosol] + H+ [cytosol] + D-Ribose [cytosol]
   Genes: peg.1946 and peg.1947 and peg.1948

669. cpd00155 phosphorylase (rxn05740), EC 2.4.1.1
   Phosphate + H+ + Glycogen ⇌ Glucose-1-phosphate + glycogen(n-1)  (cytosol)
   Genes: peg.2144

670. glycogen synthase (ADPGlc) (rxn08615), EC 2.4.1.21
   ADPglucose + glycogen(n-1) ⇌ ADP + Glycogen  (cytosol)
   Genes: peg.2165

671. Copper transport via ABC system (rxn10481)
   H2O [cytosol] + ATP [cytosol] + Cu2+ [extracellular space] → ADP [cytosol] + Phosphate [cytosol] + Cu2+ [cytosol] + H+ [cytosol]
   Genes: (peg.1550) or (peg.3690) or (peg.3919)

672. Copper export via ATPase (rxn05528), EC 3.6.3.-, 3.6.3.4, 3.A.3.-.-
   H2O [cytosol] + ATP [cytosol] + Cu2+ [cytosol] → ADP [cytosol] + Phosphate [cytosol] + Cu2+ [extracellular space] + H+ [cytosol]
   Genes: (peg.1550) or (peg.3690) or (peg.3919)